KBase model GCF_000012745.1: Arginine and proline metabolism
Organism: Thiobacillus denitrificans ATCC 25259
16 reactions and 14 genes.
The model file names no subsystems; reactions are grouped by the subsystem or pathway that their identifiers have in BiGG, VMH, KEGG or MetaCyc, so a group may be only a fragment of its pathway.

- 2-Oxoglutarate + N-Acetylornithine <=> L-Glutamate + 2-Acetamido-5-oxopentanoate in the cytosol. N2-Acetyl-L-ornithine:2-oxoglutarate aminotransferase (EC 2.6.1.11), encoded by TBD_RS09285. KEGG R02283.
- ATP + L-Glutamate <=> ADP + L-Glutamyl 5-phosphate in the cytosol. ATP:L-glutamate 5-phosphotransferase (EC 2.7.2.11), encoded by TBD_RS05635. KEGG R00239.
- NADPH + H+ + L-Glutamyl 5-phosphate => NADP + Phosphate + L-Glutamate5-semialdehyde in the cytosol. L-glutamate-5-semialdehyde:NADP+ 5-oxidoreductase (phosphorylating) (EC 1.2.1.41), encoded by TBD_RS12260. KEGG R03313.
- L-Glutamate5-semialdehyde => H2O + H+ + 1-Pyrroline-5-carboxylate in the cytosol. L-glutamate 5-semialdehyde dehydratase (spontaneous), no gene assigned. KEGG R03314.
- NADP + L-Proline <=> NADPH + 2 H+ + 1-Pyrroline-5-carboxylate in the cytosol. L-Proline:NADP+ 5-oxidoreductase (EC 1.5.1.2), encoded by TBD_RS12130. KEGG R01251.
- NAD + L-Proline <=> NADH + 2 H+ + 1-Pyrroline-5-carboxylate in the cytosol. L-Proline:NAD+ 5-oxidoreductase (EC 1.5.1.2), encoded by TBD_RS12130. KEGG R01248.
- Acetyl-CoA + L-Glutamate => CoA + H+ + N-Acetyl-L-glutamate in the cytosol. Acetyl-CoA:L-glutamate N-acetyltransferase (EC 2.3.1.1), encoded by TBD_RS00780 and TBD_RS00135. KEGG R00259.
- L-Glutamate + N-Acetylornithine <=> Ornithine + N-Acetyl-L-glutamate in the cytosol. N2-Acetyl-L-ornithine:L-glutamate N-acetyltransferase (EC 2.3.1.35), encoded by TBD_RS00135. KEGG R02282.
- Ornithine + H+ => CO2 + Putrescine in the cytosol. L-ornithine carboxy-lyase (putrescine-forming) (EC 4.1.1.17), encoded by TBD_RS10570. KEGG R00670.
- Ornithine + Carbamoylphosphate => Phosphate + H+ + Citrulline in the cytosol. Carbamoyl-phosphate:L-ornithine carbamoyltransferase (EC 2.1.3.3), encoded by TBD_RS09280. KEGG R01398.
- ATP + N-Acetyl-L-glutamate <=> ADP + n-acetylglutamyl-phosphate in the cytosol. ATP:N-acetyl-L-glutamate 5-phosphotransferase (EC 2.7.2.8), encoded by TBD_RS13460. KEGG R02649.
- NADPH + H+ + n-acetylglutamyl-phosphate => NADP + Phosphate + 2-Acetamido-5-oxopentanoate in the cytosol. N-acetyl-L-glutamate-5-semialdehyde:NADP+ 5-oxidoreductase (phosphrylating) (EC 1.2.1.38), encoded by TBD_RS02280. KEGG R03443.
- H2O + N-Succinyl-L-glutamate <=> L-Glutamate + Succinate in the cytosol. N-succinyl-L-glutamate amidohydrolase (EC 3.5.1.96), encoded by TBD_RS11940. KEGG R00411.
- L-Arginine + H+ => CO2 + Agmatine in the cytosol. L-arginine carboxy-lyase (agmatine-forming) (EC 4.1.1.19), encoded by TBD_RS10570. KEGG R00566.
- H2O + L-Arginine => Ornithine + Urea in the cytosol. L-Arginine amidinohydrolase (EC 3.5.3.1), encoded by TBD_RS00335. KEGG R00551.
- H2O + 3 H+ + Allophanate => 2 CO2 + 2 NH3 in the cytosol. Urea-1-carboxylate amidohydrolase (EC 3.5.1.54), encoded by TBD_RS14100 and TBD_RS14095. KEGG R00005.

Genes: TBD_RS05635, TBD_RS00780, TBD_RS00135, TBD_RS10570, TBD_RS09285, TBD_RS13460, TBD_RS00335, TBD_RS12130, TBD_RS11940, TBD_RS12260, TBD_RS02280, TBD_RS14100, TBD_RS14095, TBD_RS09280